One subsystem of KBase model GCF_000012005.1, a genome-scale metabolic model of Shigella dysenteriae Sd197: 19 reactions and 19 genes.
The model file names no subsystems; reactions are grouped by the subsystem or pathway that their identifiers have in BiGG, VMH, KEGG or MetaCyc, so a group may be only a fragment of its pathway.

reaction | equation | compartment | EC | gene rule | PMID
ATP:shikimate 3-phosphotransferase | ATP + Shikimate <=> ADP + H+ + 3-phosphoshikimate | cytosol | 2.7.1.71 | SDY_3689 or SDY_0355 | -
Phosphoenolpyruvate:3-phosphoshikimate 5-O-(1-carboxyvinyl)-transferase | Phosphoenolpyruvate + 3-phosphoshikimate <=> Phosphate + 5-O--1-Carboxyvinyl-3-phosphoshikimate | cytosol | 2.5.1.19 | SDY_2353 | -
5-O-(1-Carboxyvinyl)-3-phosphoshikimate phosphate-lyase (chorismate-forming) | 5-O--1-Carboxyvinyl-3-phosphoshikimate => Phosphate + Chorismate | cytosol | 4.2.3.5 | SDY_2528 | -
Chorismate pyruvate-lyase (amino-accepting) | L-Glutamine + Chorismate => Pyruvate + L-Glutamate + H+ + Anthranilate | cytosol | 4.1.3.27 | SDY_1331 and SDY_1332 | -
N-(5-Phospho-D-ribosyl)anthranilate:pyrophosphate phosphoribosyl-transferase | Anthranilate + PRPP => PPi + H+ + N-5-phosphoribosyl-anthranilate | cytosol | 2.4.2.18 | SDY_1331 | -
N-(5-Phospho-beta-D-ribosyl)anthranilate ketol-isomerase | N-5-phosphoribosyl-anthranilate <=> 1-(2-carboxyphenylamino)-1-deoxyribulose 5-phosphate | cytosol | 5.3.1.24 | SDY_1330 | -
1-(2-Carboxyphenylamino)-1-deoxy-D-ribulose-5-phosphate carboxy-lyase(cyclizing) | H+ + 1-(2-carboxyphenylamino)-1-deoxyribulose 5-phosphate => H2O + CO2 + Indoleglycerol phosphate | cytosol | 4.1.1.48 | SDY_1330 | -
(1S,2R)-1-C-(indol-3-yl)glycerol 3-phosphate D-glyceraldehyde-3-phosphate-lyase | Indoleglycerol phosphate <=> Glyceraldehyde3-phosphate + indol | cytosol | 4.1.2.8, 4.2.1.20 | SDY_1328 and SDY_1329 | -
L-serine hydro-lyase (adding indole; L-tryptophan-forming) | L-Serine + indol => H2O + L-Tryptophan | cytosol | 4.2.1.122, 4.2.1.20 | SDY_1328 and SDY_1329 | -
chorismate pyruvate-lyase (amino-accepting; anthranilate-forming) | NH3 + Chorismate => H2O + Pyruvate + H+ + Anthranilate | cytosol | 4.1.3.27 | SDY_1331 and SDY_1332 | -
Chorismate pyruvatemutase | Chorismate => Prephenate | cytosol | 5.4.99.5 | - | -
Prephenate:NAD+ oxidoreductase(decarboxylating) | NAD + Prephenate => NADH + CO2 + p-hydroxyphenylpyruvate | cytosol | 1.3.1.12 | SDY_2766 | -
Prephenate:NADP+ oxidoreductase(decarboxylating) | NADP + Prephenate => NADPH + CO2 + p-hydroxyphenylpyruvate | cytosol | 1.3.1.13 | SDY_2766 | -
prephenate hydro-lyase (decarboxylating; phenylpyruvate-forming) | H+ + Prephenate => H2O + CO2 + Phenylpyruvate | cytosol | 4.2.1.51, 4.2.1.91 | SDY_2767 | -
L-arogenate:2-oxoglutarate aminotransferase | Oxaloacetate + Pretyrosine <=> L-Aspartate + Prephenate | cytosol | 2.6.1.57, 2.6.1.78 | SDY_4520 | -
Shikimate:NADP+ 3-oxidoreductase | NADP + Shikimate <=> NADPH + H+ + 3-Dehydroshikimate | cytosol | 1.1.1.25, 1.1.1.282 | SDY_3458 or SDY_1475 | -
Phosphoenolpyruvate:D-erythrose-4-phosphate C-(1-carboxyvinyl)transferase (phosphate hydrolysing, 2-carboxy-2-oxoethyl-forming) | H2O + Phosphoenolpyruvate + D-Erythrose4-phosphate => Phosphate + DAHP | cytosol | 2.5.1.54, 4.1.2.15 | SDY_1798 and SDY_0701 and SDY_2765 | -
2-Dehydro-3-deoxy-D-arabino-heptonate 7-phosphate phosphate-lyase (cyclyzing) | DAHP => Phosphate + 5-Dehydroquinate | cytosol | 4.2.3.4 | SDY_3690 | -
3-Dehydroquinate hydro-lyase | 5-Dehydroquinate => H2O + 3-Dehydroshikimate | cytosol | 4.2.1.10 | SDY_1474 | -

Genes: SDY_1328, SDY_1329, SDY_3689, SDY_0355, SDY_2766, SDY_3690, SDY_1331, SDY_1332, SDY_3458, SDY_1475, SDY_2767, SDY_2528, SDY_4520, SDY_1330, SDY_2353, SDY_1474, SDY_1798, SDY_0701, SDY_2765

Subsystem: Phenylalanine, tyrosine and tryptophan biosynthesis